Lactobacillus iners UPII 143-D (Tjmoutinho/Lactobacillus): Drug metabolism - cytochrome P450
Organism: Lactobacillus iners
3 reactions and 1 gene.
The model file names no subsystems; reactions are grouped by the subsystem or pathway that their identifiers have in BiGG, VMH, KEGG or MetaCyc, so a group may be only a fragment of its pathway.

1. 4-hydroxy-5-phenyltetrahydro-1,3-oxazin-2-one:NAD+ oxidoreductase, EC 1.1.1.1
   NAD + 4-Hydroxy-5-phenyltetrahydro-1,3-oxazin-2-one ⇌ NADH + H+ + 5-Phenyl-1,3-oxazinane-2,4-dione  (cytosol)
   Genes: 928327_._3_._peg_._638

2. alcophosphamide:NAD+ oxidoreductase, EC 1.1.1.1
   NADH + H+ + Aldophosphamide ⇌ NAD + Alcophosphamide  (cytosol)
   Genes: 928327_._3_._peg_._638

3. 2-phenyl-1,3-propanediol monocarbamate:NAD+ oxidoreductase, EC 1.1.1.1
   NAD + 2-Phenyl-1,3-propanediol monocarbamate ⇌ NADH + H+ + 3-Carbamoyl-2-phenylpropionaldehyde  (cytosol)
   Genes: 928327_._3_._peg_._638